One subsystem of Generated by homology with MetaCyc database (JunGeng/Microbiota-D3), a genome-scale metabolic model of Bacteroides fragilis YCH46: 5 reactions and 8 genes.

reaction | equation | compartment | EC | gene rule | PMID
fumarase;fumarate hydratase;fumarase C;fumarase A;fumarase B | (S)-malate <=> fumarate + H2O | system | 4.2.1.2 | YP_097958.1 | -
fumarate reductase | fumarate + MQH2 <=> Menaquinones + succinate | system | 1.3.5.4 | YP_101823.1 | -
citrate synthase | acetyl-CoA + oxaloacetate + H2O => citrate + coenzyme A + H+ | system | 2.3.3.16, 2.3.3.1 | YP_101029.3 | -
citrate hydro-lyase;citrate dehydratase;citrate hydro-lyase (cis-aconitate-forming);aconitase;aconitate hydratase;Cytoplasmic aconitate hydratase | citrate <=> cis-aconitate + H2O | system | - | YP_101031.1 | -
2-oxoglutarate synthase;2-oxoglutarate:acceptor oxidoreductase;2-oxoglutarate:ferredoxin oxidoreductase | 2-oxoglutarate + coenzyme A + 2 Oxidized-ferredoxins <=> CO2 + H+ + 2 Reduced-ferredoxins + succinyl-CoA | system | 1.2.7.3 | YP_098928.1 or YP_098930.1 or YP_101711.1 or YP_101712.1 | -

Genes: YP_097958.1, YP_101029.3, YP_101031.1, YP_098928.1, YP_098930.1, YP_101711.1, YP_101712.1, YP_101823.1

Subsystem: TCA cycle VIII (helicobacter)